Reactions with no subsystem in Candida albicans (part 8 of 8)
Subsystem of candida_albicans (mohammadmirhakkak/Candida-albicans-microbiome-interaction), a genome-scale metabolic model of Candida albicans. It holds 1916 reactions and 687 genes.

1674. 2,3,5-trihydroxytoluene-1,2-oxygenase (R305RXNMetaCyc)
   oxygen + 2,3,5-trihydroxytoluene <=> 2,4,6-trioxoheptanoate  (cytosol)

1675. RXN12754MetaCyc
   H2O + NADH <=> (R)-NADHX  (cytosol)

1676. NADHX epimerase (RXN12752MetaCyc)
   (R)-NADHX <=> (S)-NADHX  (cytosol)
   Genes: CAALFM_C102220CA

1677. (S)-NADHX dehydratase (RXN06727MetaCyc)
   ADP + (S)-NADHX => NADH + phosphate + AMP  (cytosol)

1678. r279AORYZAE
   ATP + tagatose 6-phosphate <=> ADP + D-tagatofuranose 1,6-bisphosphate  (cytosol)
   Genes: PFK2 [CAALFM_C701800CA] and PFK1 [CAALFM_C504810WA]

1679. r806iLC915R00428
   H2O + GTP <=> Formamidopyrimidine nucleoside triphosphate  (cytosol)
   Genes: CAALFM_C504720CA

1680. r808iLC915R05046
   H2O + Formamidopyrimidine nucleoside triphosphate => formate + 2,5-Diaminopyrimidine nucleoside triphosphate  (cytosol)
   Genes: CAALFM_C504720CA

1681. r809iLC915R05048
   2,5-Diaminopyrimidine nucleoside triphosphate <=> 2,5-Diamino-6-(5'-triphosphoryl-3',4'-trihydroxy-2'-oxopentyl)-amino-4-oxopyrimidine  (cytosol)
   Genes: CAALFM_C504720CA

1682. r807iLC915R04639
   2,5-Diamino-6-(5'-triphosphoryl-3',4'-trihydroxy-2'-oxopentyl)-amino-4-oxopyrimidine <=> H2O + 7,8-dihydroneopterin 3'-triphosphate  (cytosol)
   Genes: CAALFM_C504720CA

1683. r0188YCM606R04620
   3 H2O + 7,8-dihydroneopterin 3'-triphosphate => 3 phosphate + 7,8-dihydroneopterin  (cytosol)
   Genes: CAALFM_C108780WA or PHO8 [CAALFM_C110430WA]

1684. r0347YCM606R03504
   7,8-dihydroneopterin => glycolaldehyde + 2-amino-6-(hydroxymethyl)-7,8-dihydropteridin-4-ol  (cytosol)
   Genes: FOL1 [CAALFM_C500770CA]

1685. Nucleoside-2',3'-cyclic-phosphate 2'-nucleotidohydrolase (R03422KEGGR03422)
   H2O + 2',3'-Cyclic nucleotide <=> Nucleoside 2'-phosphate  (cytosol)
   Genes: CAALFM_CR06690CA

1686. 4,4-dimethyl-5a-cholest-7-en-3b-ol,hydrogen-donor:oxygen oxidoreductase (hydroxylating) (R05736KEGGR05736)
   NADPH + oxygen + 4,4-dimethyl-5alpha-cholest-7-en-3beta-ol => H2O + NADP(+) + 4beta-hydroxymethyl-4alpha-methyl-5alpha-cholest-7-en-3beta-ol  (cytosol)

1687. 4beta-hydroxymethyl-4alpha-methyl-5alpha-cholest-7-en-3beta-ol,NADH:oxygen oxidoreductase (hydroxylating) (R05733KEGGR05733)
   NADH + oxygen + 4beta-hydroxymethyl-4alpha-methyl-5alpha-cholest-7-en-3beta-ol => 2 H2O + NAD(+) + 3beta-hydroxy-4beta-methyl-5alpha-cholest-7-ene-4alpha-carbaldehyde  (cytosol)
   Genes: ERG25 [CAALFM_CR02370WA]

1688. 3beta-hydroxy-4beta-methyl-5alpha-cholest-7-ene-4alpha-carbaldehyde,NADH:oxygen oxidoreductase (hydroxylating) (R05734KEGGR05734)
   NADH + oxygen + 3beta-hydroxy-4beta-methyl-5alpha-cholest-7-ene-4alpha-carbaldehyde => H2O + NAD(+) + 3beta-hydroxy-4beta-methyl-5alpha-cholest-7-ene-4alpha-carboxylate  (cytosol)
   Genes: ERG25 [CAALFM_CR02370WA]

1689. 4,4-dimethyl-5a-cholest-7-en-3b-ol,hydrogen-donor:oxygen oxidoreductase (hydroxylating) (R05738KEGGR05738)
   NADPH + oxygen + 3beta-hydroxy-4beta-methyl-5alpha-cholest-7-ene-4alpha-carbaldehyde => H2O + NADP(+) + 3beta-hydroxy-4beta-methyl-5alpha-cholest-7-ene-4alpha-carboxylate  (cytosol)

1690. 4,4-dimethyl-5a-cholest-7-en-3b-ol,hydrogen-donor:oxygen oxidoreductase (hydroxylating) (R05737KEGGR05737)
   NADPH + oxygen + 4beta-hydroxymethyl-4alpha-methyl-5alpha-cholest-7-en-3beta-ol => 2 H2O + NADP(+) + 3beta-hydroxy-4beta-methyl-5alpha-cholest-7-ene-4alpha-carbaldehyde  (cytosol)

1691. r0332YCM606R02750
   ATP + 2-deoxy-D-ribose => ADP + 2-deoxy-D-ribose 5-phosphate  (cytosol)
   Genes: RBK1 [CAALFM_C112780WA]

1692. r0722YCM606R00885
   GTP + D-mannose 1-phosphate => diphosphate + GDP-mannose  (cytosol)
   Genes: SRB1 [CAALFM_C307950CA]

1693. RXN12746MetaCyc
   ATP + CoA + 3-[(3aS,4S,7aS)-7a-Methyl-1,5-dioxo-octahydro-1H-inden-4-yl]propanoate <=> diphosphate + AMP + 3-[(3aS,4S,7aS)-7a-methyl-1,5-dioxo-octahydro-1H-inden-4-yl]propanoyl-CoA  (cytosol)

1694. r0022iAL1006R01699
   CO2 + [Dihydrolipoyllysine-residue acetyltransferase] S-acetyldihydrolipoyllysine => pyruvate + Enzyme N6-(lipoyl)lysine  (cytosol)
   Genes: PDA1 [CAALFM_C407110CA] and PDB1 [CAALFM_C404150CA]

1695. acrylate:acyl-coA CoA transferase (RXN10985MetaCyc)
   CoA + acrylate <=> H2O + acryloyl-CoA  (cytosol)

1696. r0821YCM606R00965
   Orotidine 5'-phosphate => CO2 + UMP  (cytosol)
   Genes: URA3 [CAALFM_C301350CA]

1697. (3R)-3-Hydroxyacyl-CoA hydro-lyase (R03224KEGGR03224)
   (3R)-3-Hydroxyacyl-CoA <=> H2O + cis-2,3-Dehydroacyl-CoA  (cytosol)

1698. 1-diphosphoinositol pentakisphosphate 5-kinase (RXN10974MetaCyc)
   ATP + 1-Diphosinositol pentakisphosphate => ADP + 1,5-bisdiphosphoinositol-1D-myo-inositol (2,3,4,6)tetrakisphosphate  (cytosol)
   Genes: AFL1 [CAALFM_C500180WA]

1699. Glycerophosphodiester glycerophosphohydrolase (R00857KEGGR00857)
   H2O + Glycerophosphodiester => Alcohol + sn-glycerol 3-phosphate  (cytosol)
   Genes: GDE1 [CAALFM_C504510WA]

1700. thiol-containing-reductant:hydroperoxide oxidoreductase (R07180KEGGR07180)
   ROOH + 2 R'-SH <=> H2O + Alcohol + Oxidized thiol-containing reductant  (cytosol)
   Genes: AHP1 [CAALFM_C402410CA] or TRP99 [CAALFM_C105410CA] or AHP2 [CAALFM_C702390WA] or GPX3 [CAALFM_C107350CA] or TSA1B [CAALFM_C306330WA] or TSA1 [CAALFM_C306180CA]

1701. nitric oxide, NADPH2:oxygen oxidoreductase (R05725KEGGR05725)
   NADPH + 2 oxygen + 2 nitric oxide => NADP(+) + 2 nitrate  (cytosol)
   Genes: YHB1 [CAALFM_CR07790CA]

1702. R935ANIGER
   NADPH + 3-dehydrosphinganine (C20) => NADP(+) + sphinganine (C20)  (cytosol)
   Genes: KSR1 [CAALFM_CR07380CA]

1703. P1,P6-bis(5'-adenosyl)hexaphosphate nucleotidohydrolase (ATP-forming) (R09879KEGGR09879)
   H2O + P1,P6-Bis(5'-adenosyl)hexaphosphate <=> 2 ATP  (cytosol)

1704. ry326YCM606
   Phosphatidylserine => CO2 + Phosphatidylethanolamine  (cytosol)
   Genes: PSD1 [CAALFM_C100610WA]

1705. RXN8344MetaCyc
   ATP + H2Dtpp-mP <=> diphosphate + adenylyl-molybdopterin  (cytosol)

1706. RXN12058MetaCyc
   H2O + 2',3'-Cyclic GMP <=> guanosine 2'-monophosphate  (cytosol)
   Genes: CAALFM_CR06690CA

1707. RXN14512MetaCyc
   H2O + guanosine 2'-monophosphate => phosphate + guanosine  (cytosol)
   Genes: CAALFM_C101400CA or ISN1 [CAALFM_C101650WA] or SAC1 [CAALFM_C109990WA] or CAALFM_C303860WA or CAALFM_C400880WA or CAALFM_C504360CA or CAALFM_C603040CA

1708. rxn03363 (R04914KEGGR04914)
   4-(2-Amino-5-hydroxyphenyl)-2,4-dioxobutanoate <=> H2O + 4,6-Dihydroxyquinaldic acid  (cytosol)

1709. r1613YCM606R00183
   H2O + AMP => phosphate + adenosine  (cytosol)
   Genes: PHO100 [CAALFM_C107430WA]

1710. 3-oxo-24-ethyl-cholest-4,24-dien-26-oyl-CoA carboxylase (RXN12782MetaCyc)
   ATP + bicarbonate + 3-oxo-24-ethyl-cholest-4,24-dien-26-oyl-CoA <=> ADP + phosphate + 3-oxo-24-(isopropanoyl)-cholest-4,24-dien-26-oyl-CoA  (cytosol)

1711. 3-Phospho-D-erythronate hydro-lyase (R04206KEGGR04206)
   H2O + Phosphoenol-4-deoxy-3-tetrulosonate => 3-Phospho-D-erythronate  (cytosol)
   Genes: ENO1 [CAALFM_C108500CA]

1712. NADH pyrophosphatase (RXN04401MetaCyc)
   H2O + NADH <=> AMP + NMNH  (cytosol)
   Genes: CAALFM_C602410WA

1713. R10097KEGGR10097
   2,4-dichloro-2,5-dihydro-5-oxofuran-2-acetate <=> HCl + 2-chloro-cis-dienelactone  (cytosol)

1714. r0150YCM606
   AMP + GTP <=> ADP + GDP  (cytosol)
   Genes: CAALFM_C700060CA

1715. ATP:L-selenomethione S-adenosyltransferase (R04771KEGGR04771)
   H2O + ATP + selenomethionine <=> phosphate + diphosphate + Se-Adenosylselenomethionine  (cytosol)
   Genes: SAM2 [CAALFM_C111450CA]

1716. r0789YCM606R00328
   H2O + GDP => phosphate + GMP  (cytosol)
   Genes: GDA1 [CAALFM_C306120CA] or CAALFM_C406230CA

1717. r0084YCM606R02301
   ATP + 5-Formyltetrahydrofolate => ADP + phosphate + 5,10-methenyltetrahydrofolate  (cytosol)
   Genes: CAALFM_C102020WA

1718. r0222YCM606R00126
   ATP + ADP => phosphate + P(1),P(4)-bis(5'-adenosyl) tetraphosphate  (cytosol)
   Genes: APA2 [CAALFM_C603410CA]

1719. R457ANIGER
   2 H2O + alpha-Aminopropiononitrile => L-alanine + NH3  (cytosol)

1720. r0255YCM606R00009
   2 H2O2 => 2 H2O + oxygen  (cytosol)
   Genes: CAT1 [CAALFM_C106810WA]

1721. r0524YCM606R00424
   H2O + GTP => formate + 7,8-dihydroneopterin 3'-triphosphate  (cytosol)
   Genes: CAALFM_C504720CA

1722. r0675YCM606R06171
   L-allothreonine => glycine + acetaldehyde  (cytosol)
   Genes: GLY1 [CAALFM_C110450WA] or CAALFM_CR04880WA

1723. 2-Aminobut-2-enoate aminohydrolase (spontaneous) (R08637KEGGR08637)
   H2O + 2-Aminobut-2-enoate => 2-oxobutanoate + NH3  (cytosol)

1724. r921AORYZAER02519
   oxygen + homogentisate <=> 4-maleylacetoacetate  (cytosol)

1725. r923AORYZAER03181
   4-maleylacetoacetate <=> 4-Fumarylacetoacetate  (cytosol)

1726. rxn12004 (R05098KEGGR05098)
   6-hydroxyhexan-6-olide => 6-oxohexanoate  (cytosol)

1727. r0800YCM606R00330
   ATP + GDP => ADP + GTP  (cytosol)
   Genes: YNK1 [CAALFM_C502890WA]

1728. r677iLC915R02115
   10 H2O + 6 fecosterol ester => 2 B00002 + 2 palmitate + 2 1,2-Diacyl-sn-glycerol + (9Z)-Octadecenoic acid + 4 stearate + linoleate + (9Z,12Z,15Z)-Octadecatrienoic acid  (cytosol)
   Genes: TGL99 [CAALFM_C113510CA] or CAALFM_C200740CA or CAALFM_C300400CA

1729. UDP-N-acetylmuramoyl-L-alanyl-D-glutamate--D-lysine ligase (RXN12042MetaCyc)
   ATP + UDP-N-acetylmuramoyl-L-alanyl-D-glutamate + D-lysine <=> ADP + phosphate + UDP-N-acetylmuramoyl-L-alanyl-gamma-D-glutamyl-D-lysine  (cytosol)

1730. r1089iLC915R00078
   oxygen + 4 Fe2+ <=> 2 H2O + 4 Fe3+  (cytosol)
   Genes: YFH1 [CAALFM_C404340CA]

1731. r675iLC915R02115
   14 H2O + 4 ergosterol ester => palmitate + 2 1,2-Diacyl-sn-glycerol + (9Z)-Octadecenoic acid + 2 stearate + linoleate + (9Z,12Z,15Z)-Octadecatrienoic acid  (cytosol)
   Genes: TGL99 [CAALFM_C113510CA] or CAALFM_C200740CA or CAALFM_C300400CA

1732. R544RXNMetaCyc
   (+)-5-oxo-1,2-campholide <=> [(1R)-4,5,5-trimethyl-2-oxocyclopent-3-enyl]acetate  (cytosol)

1733. (4,5,5-trimethyl-2-oxocyclopent-3-enyl)acetyl-CoA synthase (R545RXNMetaCyc)
   ATP + CoA + [(1R)-4,5,5-trimethyl-2-oxocyclopent-3-enyl]acetate <=> diphosphate + AMP + [(1R)-2,2,3-trimethyl-5-oxocyclopent-3-enyl]acetyl-CoA  (cytosol)

1734. r1027iAL1006
   ATP + CoA + heptanoate => diphosphate + AMP + heptanoyl-CoA  (cytosol)
   Genes: FAA2-1 [CAALFM_C206070WA] or FAA21 [CAALFM_C302810CA] or FAA2 [CAALFM_C305980CA] or FAA2-3 [CAALFM_C704180WA] or FAA4 [CAALFM_CR10160WA]

1735. 4,4-dimethyl-5alpha-cholest-7-en-3beta-ol,NADPH:oxygen oxidoreductase (hydroxylating) (R10058KEGGR10058)
   3 NADPH + 3 oxygen + 4,4-dimethyl-5alpha-cholest-7-en-3beta-ol => 4 H2O + 3 NADP(+) + 3beta-hydroxy-4beta-methyl-5alpha-cholest-7-ene-4alpha-carboxylate  (cytosol)

1736. r0943YCM606R02294
   phosphate + nicotinamide ribose => nicotinamide + alpha-D-ribose 1-phosphate  (cytosol)
   Genes: PNP1 [CAALFM_C303180CA]

1737. ATP:beta-adrenergic-receptor phosphotransferase (R03274KEGGR03274)
   ATP + [beta-Adrenergic receptor] <=> ADP + [beta-Adrenergic receptor] phosphate  (cytosol)

1738. r0567YCM606R01974
   3-(indol-3-yl)pyruvate => CO2 + indol-3-ylacetaldehyde  (cytosol)

1739. 3alpha,7alpha,12alpha-Trihydroxy-5beta-cholestanate:CoA ligase (AMP-forming) (R04580KEGGR04580)
   ATP + CoA + 3alpha,7alpha,12alpha-Trihydroxy-5beta-cholestan-26-oate <=> diphosphate + AMP + 3alpha,7alpha,12alpha-Trihydroxy-5beta-cholestanoyl-CoA  (cytosol)

1740. R598ANIGER
   2 H2O + 3-cyanopyridine => nicotinate + NH3  (cytosol)

1741. Gal-beta1->3GalNAc-beta1->4Gal-beta1->4Glc-beta1->1'Cer galactohydrolase (R05112KEGGR05112)
   H2O + GA1 <=> D-galactose + GA2  (cytosol)

1742. r0458YCM606R01092
   ATP + D-galactose => ADP + alpha-D-galactose 1-phosphate  (cytosol)
   Genes: GAL1 [CAALFM_C102130CA]

1743. R178ANIGERR01095
   NADPH + D-galactose => NADP(+) + galactitol  (cytosol)

1744. beta-D-Galactosyl-1,4-beta-D-glucosylceramide (R03492KEGGR03492)
   H2O + GA2 <=> N-acetyl-alpha-D-galactosamine + beta-D-Galactosyl-(1->4)-beta-D-glucosyl-(1<->1)-ceramide  (cytosol)
   Genes: HEX1 [CAALFM_C503610WA]

1745. rxn06394 (R03491KEGGR03491)
   N-acetylneuraminate + beta-D-Galactosyl-(1->4)-beta-D-glucosyl-(1<->1)-ceramide <=> H2O + alpha-N-Acetylneuraminyl-2,3-beta-D-galactosyl-1,4-beta-D-glucosylceramide  (cytosol)

1746. r434ANIDULANS
   H2O + 5 Amylose => 10 B00001 + Amylopectin  (cytosol)

1747. lithocholate:FAD oxidoreductase (7alpha-dehydroxylating) (R03978KEGGR03978)
   FADH2 + chenodeoxycholate <=> H2O + FAD + lithocholate  (cytosol)

1748. P1,P6-bis(5'-adenosyl)hexaphosphate nucleotidohydrolase (AMP-forming) (R09881KEGGR09881)
   H2O + P1,P6-Bis(5'-adenosyl)hexaphosphate <=> AMP + Adenosine 5'-pentaphosphate  (cytosol)

1749. r676iLC915R02115
   14 H2O + 4 Episterol ester => palmitate + 2 1,2-Diacyl-sn-glycerol + (9Z)-Octadecenoic acid + stearate + 2 linoleate + (9Z,12Z,15Z)-Octadecatrienoic acid  (cytosol)
   Genes: TGL99 [CAALFM_C113510CA] or CAALFM_C200740CA or CAALFM_C300400CA

1750. R245ANIGER
   NADPH + oxygen + guaiacol => H2O + NADP(+) + formaldehyde + catechol  (cytosol)
   Genes: CAALFM_C704280CA

1751. RXN11244MetaCyc
   H2O + 4-coumaroyl-CoA <=> 3-(4-hydroxyphenyl)-3-hydroxy-propionyl-CoA  (cytosol)

1752. thiol:oxygen oxidoreductase (R00057KEGGR00057)
   oxygen + 2 R'C(R)SH <=> H2O2 + R'C(R)S-S(R)CR'  (cytosol)
   Genes: CAALFM_C701720WA or ERV1 [CAALFM_CR03010CA]

1753. r1094YCM606R01639
   ATP + D-xylulose => ADP + D-xylulose 5-phosphate  (cytosol)
   Genes: XKS1 [CAALFM_C405300WA]

1754. R10078KEGGR10078
   Abieta-7,13-dien-18,18-diol <=> H2O + abieta-7,13-diene-18-al  (cytosol)

1755. R272ANIGERR03868
   3-maleylpyruvate <=> 3-fumarylpyruvate  (cytosol)

1756. RXN9979MetaCyc
   3,4-dihydroxyphenylpyruvate <=> CO2 + 3,4-dihydroxyphenylacetaldehyde  (cytosol)

1757. GTP:mRNA guanylyltransferase (R03828KEGGR03828)
   GTP + (5')ppPur-mRNA <=> diphosphate + G(5')pppPur-mRNA  (cytosol)
   Genes: CGT1 [CAALFM_C405760WA]

1758. 7-isopropyl-4-methyloxepan-2-one lactonohydrolase (R08979KEGGR08979)
   H2O + 7-Isopropyl-4-methyloxepan-2-one <=> 6-Hydroxy-3,7-dimethyloctanoate  (cytosol)

1759. RXN04341MetaCyc
   ATP + D-glycero-D-manno-heptose 7-phosphate <=> ADP + D-glycero-beta-D-manno-heptose 1,7-bisphosphate  (cytosol)

1760. R246ANIGERR05591
   2 H2O + Benzonitrile <=> benzoic acid + NH3  (cytosol)

1761. rxn04558 (R06727KEGGR06727)
   4 H2O + 12 benzoic acid + 7 1-Methyl-delta(1)-pyrrolinium <=> 7 cocaine  (cytosol)

1762. 2-hydroxy-1,2-diphenylethanone benzaldehyde-lyase (benzaldehyde-forming) (R00027KEGGR00027)
   benzoin <=> 2 benzaldehyde  (cytosol)

1763. RXN12261MetaCyc
   H2O + benzaldehyde <=> salicylaldehyde  (cytosol)

1764. r0148YCM606R00127
   ATP + AMP => 2 ADP  (cytosol)
   Genes: HBR1 [CAALFM_C100340WA] or ADK1 [CAALFM_C601910WA]

1765. r763iLC915R00010
   H2O + alpha,alpha-Trehalose => 2 alpha-D-glucose  (cytosol)
   Genes: NTH1 [CAALFM_CR00560WA] or ATC1 [CAALFM_C106940CA]

1766. D-tryptophan:oxygen 2,3-oxidoreductase (decyclizing) (R07362KEGGR07362)
   oxygen + D-tryptophan => N-formyl-D-kynurenine  (cytosol)
   Genes: CAALFM_C500800CA

1767. r860iLC915R04972
   uroporphyrinogen-I <=> 4 CO2 + coproporphyrinogen I  (cytosol)
   Genes: CAALFM_C210860CA

1768. RXN8654MetaCyc
   ATP + (R)-lipoate => diphosphate + Lipoyl-AMP  (cytosol)

1769. r648iLC915R07771
   Lipoyl-AMP + Apoprotein => AMP + Enzyme N6-(lipoyl)lysine  (cytosol)

1770. rxn06655 (R04328KEGGR04328)
   3 NADPH + 3 oxygen + 4alpha-Methyl-5alpha-cholesta-7-en-3beta-ol => 4 H2O + 3 NADP(+) + CO2 + 5alpha-cholest-7-en-3beta-ol  (cytosol)
   Genes: ERG25 [CAALFM_CR02370WA] or ERG26 [CAALFM_C406270CA] or ERG27 [CAALFM_CR01140CA]

1771. r0687YCM606R03293
   2 NADPH + L-1-pyrroline-3-hydroxy-5-carboxylate => H2O + 2 NADP(+) + L-proline  (cytosol)
   Genes: PRO3 [CAALFM_C400240CA]

1772. 5'-Phosphopolynucleotide 5'-phosphohydrolase (R02249KEGGR02249)
   H2O + 5'-Phosphopolynucleotide <=> phosphate + Polynucleotide  (cytosol)
   Genes: CET1 [CAALFM_CR02090CA]

1773. Polynucleotide 3'-phosphohydrolase (R02248KEGGR02248)
   H2O + 3'-Phosphopolynucleotide <=> phosphate + Polynucleotide  (cytosol)

1774. r0956YCM606R01711
   oxygen + pyridoxine => H2O2 + pyridoxal  (cytosol)
   Genes: CAALFM_C703200CA or PDX3 [CAALFM_CR04590CA]

1775. r2025YCM606R00174
   ATP + pyridoxal => ADP + pyridoxal 5'-phosphate  (cytosol)
   Genes: BUD16 [CAALFM_C106210WA] or CAALFM_C601750CA

1776. r0955YCM606R00278
   oxygen + pyridoxine 5'-phosphate <=> pyridoxal 5'-phosphate + H2O2  (cytosol)
   Genes: CAALFM_C703200CA or PDX3 [CAALFM_CR04590CA]

1777. r0953YCM606R01710
   3 H2O + oxygen + pyridoxal + NH3 => 3 H2O2 + pyridoxamine  (cytosol)
   Genes: CAALFM_C703200CA or PDX3 [CAALFM_CR04590CA]

1778. r2026YCM606R02493
   ATP + pyridoxamine => ADP + pyridoxamine 5'-phosphate  (cytosol)
   Genes: BUD16 [CAALFM_C106210WA] or CAALFM_C601750CA

1779. r0954YCM606R00277
   H2O + oxygen + pyridoxamine 5'-phosphate => pyridoxal 5'-phosphate + H2O2 + NH3  (cytosol)
   Genes: CAALFM_C703200CA or PDX3 [CAALFM_CR04590CA]

1780. RXN10975MetaCyc
   phosphate + 1-Diphosinositol pentakisphosphate => H2O + 1,5-bisdiphosphoinositol-1D-myo-inositol (2,3,4,6)tetrakisphosphate  (cytosol)

1781. r0193YCM606R00010
   H2O + alpha,alpha-Trehalose => 2 D-glucose  (cytosol)
   Genes: NTH1 [CAALFM_CR00560WA] or ATC1 [CAALFM_C106940CA]

1782. r0707YCM606R03057
   H2O + leukotriene A4 <=> leukotriene B4  (cytosol)
   Genes: LKH1 [CAALFM_C110490WA]

1783. r1703YCM606R00512
   ATP + CMP => ADP + CDP  (cytosol)
   Genes: URA6 [CAALFM_C104420CA]

1784. GTP phosphohydrolase (RXN14201MetaCyc)
   2 H2O + GTP => 2 phosphate + GMP  (cytosol)
   Genes: CAALFM_C406230CA

1785. 1-Octanol:NAD+ oxidoreductase (R02878KEGGR02878)
   NADH + octanal => NAD(+) + octanol  (cytosol)
   Genes: ADH2 [CAALFM_C108330CA]

1786. RXN13561MetaCyc
   H2O + benzene-1,4-diol <=> benzene-1,2,4-triol  (cytosol)

1787. rxn03282 (R04805KEGGR04805)
   NADH + (25R)-3alpha,7alpha-dihydroxy-5beta-cholestan-26-al => NAD(+) + (25R)-5beta-cholestane-3alpha,7alpha,26-triol  (cytosol)
   Genes: ADH2 [CAALFM_C108330CA]

1788. RXN06427MetaCyc
   H2O + guanosine 3'-diphosphate 5'-triphosphate <=> diphosphate + GTP  (cytosol)

1789. ATP:myosin-heavy-chain O-phosphotransferase (R04023KEGGR04023)
   ATP + Myosin heavy chain <=> ADP + Myosin heavy-chain phosphate  (cytosol)

1790. (4R,7R)-4-isopropenyl-7-methyloxepan-2-one hydrolase (RXN9394MetaCyc)
   H2O + (4R,7R)-4-isopropenyl-7-methyloxepan-2-one <=> (3R,6R)-6-hydroxy-3-isopropenylheptanoate  (cytosol)

1791. r0761iAL1006R02269
   H2O + 5,6-dihydrouracil => N-carbamoyl-beta-alanine  (cytosol)

1792. r457ANIDULANSR01982
   2 H2O + pectate => 3 D-galacturonate  (cytosol)

1793. P1,P5-bis(5'-adenosyl)pentaphosphate nucleotidohydrolase (AMP-forming) (R09882KEGGR09882)
   H2O + 5',5'''-diadenosine pentaphosphate <=> AMP + Adenosine 5'-tetraphosphate  (cytosol)

1794. RXN9098MetaCyc
   1,4-dihydroxy-2-naphthoate <=> CO2 + 1,4-naphthoquinone  (cytosol)

1795. r0804YCM606R00335
   H2O + GTP => phosphate + GDP  (cytosol)
   Genes: CAALFM_C406230CA

1796. r869ANIDULANS
   3 H2O + GTP => 3 phosphate + guanosine  (cytosol)

1797. deoxycholate:FAD oxidoreductase (7alpha-dehydroxylating) (R07220KEGGR07220)
   H2O + FAD + deoxycholate <=> cholate + FADH2  (cytosol)

1798. RXN11210MetaCyc
   H2O + 3-ureido-isobutyrate <=> CO2 + (R)-3-amino-2-methylpropanoate + NH3  (cytosol)

1799. ATP:[hydroxymethylglutaryl-CoA reductase (NADPH)] phosphotransferase (R04555KEGGR04555)
   ATP + [Hydroxymethylglutaryl-CoA reductase (NADPH)] <=> ADP + [Hydroxymethylglutaryl-CoA reductase (NADPH)] phosphate  (cytosol)

1800. r0155YCM606
   H2O + 2',3'-cyclic AMP => adenosine 2'-monophosphate  (cytosol)
   Genes: CAALFM_CR06690CA

1801. RXN14513MetaCyc
   H2O + adenosine 2'-monophosphate => phosphate + adenosine  (cytosol)
   Genes: CAALFM_C101400CA or ISN1 [CAALFM_C101650WA] or SAC1 [CAALFM_C109990WA] or CAALFM_C303860WA or CAALFM_C400880WA or CAALFM_C504360CA or CAALFM_C603040CA

1802. N-linked-glycopeptide-(N-acetyl-beta-D-glucosaminyl)-L-asparagine amidohydrolase (R08707KEGGR08707)
   H2O + 4-N-(N-Acetyl-D-glucosaminyl)-protein <=> N-acetyl-beta-glucosaminylamine + Peptide L-aspartate  (cytosol)
   Genes: CAALFM_C206490WA

1803. r240AORYZAER02439
   ATP + L-ribulose => ADP + L-ribulose 5-phosphate  (cytosol)

1804. r0119YCM606
   H2O + CoA => adenosine 3',5'-bisphosphate + pantetheine 4'-phosphate  (cytosol)
   Genes: PPT2 [CAALFM_C109480WA]

1805. r0983YCM606R02324
   ATP + nicotinamide ribose => ADP + NMN  (cytosol)
   Genes: CAALFM_CR04230WA

1806. r753iLC915R05979
   H2O + (Glc)3(GlcNAc)2(Man)9(Asn)1 => D-glucose + (Glc)2(GlcNAc)2(Man)9(Asn)1  (cytosol)
   Genes: CWH41 [CAALFM_C406100WA]

1807. r769iLC915R05980
   H2O + (Glc)2(GlcNAc)2(Man)9(Asn)1 => D-glucose + (Glc)1(GlcNAc)2(Man)9(Asn)1  (cytosol)
   Genes: ROT2 [CAALFM_C500220WA]

1808. r770iLC915R05981
   H2O + (Glc)1(GlcNAc)2(Man)9(Asn)1 => D-glucose + (GlcNAc)2(Man)9(Asn)1  (cytosol)
   Genes: ROT2 [CAALFM_C500220WA]

1809. r755iLC915R05982
   4 H2O + (GlcNAc)2(Man)9(Asn)1 => 4 D-Mannose + (GlcNAc)2(Man)5(Asn)1  (cytosol)

1810. r756iLC915R05982
   3 H2O + (GlcNAc)2(Man)5(Asn)1 => 2 B00001 + 2 D-Mannose + (GlcNAc)2(Man)3(Asn)1  (cytosol)

1811. r706ANIDULANSR03293
   NADPH + L-1-pyrroline-3-hydroxy-5-carboxylate => NADP(+) + trans-4-hydroxy-L-proline  (cytosol)
   Genes: PRO3 [CAALFM_C400240CA]

1812. 2-hydroxy-dATP diphosphohydrolase (R09833KEGGR09833)
   H2O + 2-Hydroxy-2'-deoxyadenosine 5'-triphosphate <=> diphosphate + 2-Hydroxy-dAMP  (cytosol)

1813. N64624614629RXNMetaCyc
   ATP + CoA + trihydroxycoprostanoate <=> diphosphate + AMP + (25R)-3alpha,7alpha,12alpha-trihydroxy-5beta-cholestan-26-oyl-CoA  (cytosol)

1814. poly[(R)-3-hydroxyoctanoate] hydrolase (R05796KEGGR05796)
   Poly[(R)-3-hydroxyoctanoate]n <=> Poly[(R)-3-hydroxyoctanoate]x  (cytosol)

1815. r535AORYZAER00540
   2 H2O + nitrile => Carboxylate + NH3  (cytosol)

1816. betanidin peroxidase (RXN8635MetaCyc)
   H2O2 + betanidin <=> 2 H2O + betanidin quinone  (cytosol)

1817. r970iLC915R00434
   GTP <=> diphosphate + 3',5'-cyclic GMP  (cytosol)
   Genes: CYR1 [CAALFM_C703070CA]

1818. r0036YCM606R01234
   H2O + 3',5'-cyclic GMP => GMP  (cytosol)
   Genes: PDE1 [CAALFM_C502290WA]

1819. r0525YCM606R00425
   3 H2O + GTP => diphosphate + formate + 2,5-diamino-6-hydroxy-4-(5'-phosphoribosylamino)-pyrimidine  (cytosol)
   Genes: RIB1 [CAALFM_CR02990CA]

1820. r0015YCM606R09376
   NADPH + 2,5-diamino-6-hydroxy-4-(5'-phosphoribosylamino)-pyrimidine => NADP(+) + 2,5-diamino-6-(5-phosphono)ribitylamino-4(3H)-pyrimidinone  (cytosol)
   Genes: CAALFM_C112810WA

1821. RXN10057MetaCyc
   NADH + 2,5-diamino-6-hydroxy-4-(5'-phosphoribosylamino)-pyrimidine => NAD(+) + 2,5-diamino-6-(5-phospho-D-ribitylamino)pyrimidin-4(3H)-one  (cytosol)
   Genes: CAALFM_C112810WA

1822. RXN14171MetaCyc
   NADPH + 2,5-diamino-6-hydroxy-4-(5'-phosphoribosylamino)-pyrimidine => NADP(+) + 2,5-diamino-6-(5-phospho-D-ribitylamino)pyrimidin-4(3H)-one  (cytosol)
   Genes: CAALFM_C112810WA

1823. r1775AORYZAER03459
   H2O + 2,5-diamino-6-hydroxy-4-(5'-phosphoribosylamino)-pyrimidine => 5-amino-6-(5-phosphoribosylamino)uracil + NH3  (cytosol)

1824. rxn02135 (R02979KEGGR02979)
   sphingosine + FADH2 => FAD + sphinganine  (cytosol)

1825. r905iLC915R04204
   H2O + 2-Methylbut-2-enoyl-CoA <=> (2S,3S)-3-Hydroxy-2-methylbutanoyl-CoA  (cytosol)

1826. 4,4-dimethyl-5alpha-cholest-7-en-3beta-ol,NADH:oxygen oxidoreductase (hydroxylating) (R10057KEGGR10057)
   3 NADH + 3 oxygen + 4,4-dimethyl-5alpha-cholest-7-en-3beta-ol => 4 H2O + 3 NAD(+) + 3beta-hydroxy-4beta-methyl-5alpha-cholest-7-ene-4alpha-carboxylate  (cytosol)
   Genes: ERG25 [CAALFM_CR02370WA]

1827. inositol-1,3,4-trisphosphate 4-phosphatase (RXN10959MetaCyc)
   H2O + D-myo-inositol (1,3,4)-trisphosphate <=> phosphate + D-myo-inositol (1,3)-bisphosphate  (cytosol)

1828. RXN9153MetaCyc
   2 NADPH + oxygen + TCE => 2 NADP(+) + trichloroethanol  (cytosol)

1829. r985AORYZAER01682
   L-cysteate => CO2 + taurine  (cytosol)
   Genes: GAD1 [CAALFM_C111660WA]

1830. alpha-D-Hexose 1-phosphate 1,6-phosphomutase (R03319KEGGR03319)
   alpha-D-Hexose 1-phosphate <=> alpha-D-Hexose 6-phosphate  (cytosol)
   Genes: CAALFM_C307490WA or PGM2 [CAALFM_CR02820WA]

1831. D-O-Phosphoserine phosphohydrolase (R02853KEGGR02853)
   H2O + D-O-Phosphoserine => phosphate + D-serine  (cytosol)
   Genes: SER2 [CAALFM_C202690WA]

1832. RXN14073MetaCyc
   H2O + glycerophosphoglycerol => sn-glycerol 3-phosphate + glycerol  (cytosol)
   Genes: GDE1 [CAALFM_C504510WA]

1833. r951iLC915R04734
   4a-Hydroxytetrahydrobiopterin <=> H2O + Dihydrobiopterin  (cytosol)
   Genes: PHHB [CAALFM_C200480CA]

1834. r0788YCM606R00122
   H2O + ADP => phosphate + AMP  (cytosol)
   Genes: CAALFM_C406230CA

1835. ATP:hygromycin-B 7''-O-phosphotransferase (R03770KEGGR03770)
   ATP + hygromycin-B <=> ADP + 7''-O-phosphohygromycin B  (cytosol)

1836. ATP:adenylylsulfate 3'-phosphotransferase (R04928KEGGR04928)
   ATP + adenosine 5'-phosphoselenate <=> ADP + 3'-Phosphoadenosine-5'-phosphoselenate  (cytosol)
   Genes: MET14 [CAALFM_C500430WA]

1837. (4S,7R)-4-isopropenyl-7-methyloxepan-2-one hydrolase (RXN9421MetaCyc)
   H2O + (4S,7R)-4-isopropenyl-7-methyloxepan-2-one <=> (3S,6R)-6-hydroxy-3-isopropenyl-heptanoate  (cytosol)

1838. 1-naphthaldehyde:oxygen oxidoreductase (RXN8090MetaCyc)
   H2O + oxygen + 1-naphthaldehyde <=> H2O2 + 1-naphthoate  (cytosol)

1839. NADPH:ferrileghemoglobin oxidoreductase (R00109KEGGR00109)
   NADPH + 2 ferrileghemoglobin => NADP(+) + 2 ferroleghemoglobin  (cytosol)

1840. r0811YCM606R00156
   ATP + UDP => ADP + UTP  (cytosol)
   Genes: YNK1 [CAALFM_C502890WA]

1841. r0307YCM606R00571
   ATP + UTP + NH3 => ADP + phosphate + CTP  (cytosol)
   Genes: URA7 [CAALFM_C504570CA]

1842. r1111AORYZAER00662
   H2O + UTP => diphosphate + UMP  (cytosol)
   Genes: HAM1 [CAALFM_C503860WA]

1843. r0805YCM606R00159
   H2O + UTP => phosphate + UDP  (cytosol)
   Genes: CAALFM_C406230CA

1844. R190ANIGER
   UTP + 1-phospho-alpha-D-glucuronate <=> diphosphate + UDP-D-galacturonate  (cytosol)

1845. R525ANIGERR00157
   AMP + UTP <=> ADP + UDP  (cytosol)
   Genes: CAALFM_C700060CA

1846. ATP:5'-dephosphopolynucleotide 5'-phosphotransferase (R03840KEGGR03840)
   ATP + 5'-Dephospho-DNA <=> ADP + 5'-Phospho-DNA  (cytosol)

1847. N-acetyl-alpha-neuraminate 2-epimerase (R09797KEGGR09797)
   alpha-Neu5Ac <=> beta-Neu5Ac  (cytosol)

1848. D-lysine oxidase (RXN8163MetaCyc)
   H2O + D-lysine <=> NH3 + 2-keto-6-aminocaproate  (cytosol)
   Genes: DAO1 [CAALFM_C103670CA]

1849. r2029YCM606R01909
   ATP + pyridoxine => ADP + pyridoxine 5'-phosphate  (cytosol)
   Genes: BUD16 [CAALFM_C106210WA] or CAALFM_C601750CA

1850. 4,4-dimethyl-5alpha-cholest-7-en-3beta-ol,NADH:oxygen oxidoreductase (hydroxylating) (R04501KEGGR04501)
   NADH + oxygen + 4,4-dimethyl-5alpha-cholest-7-en-3beta-ol => H2O + NAD(+) + 4beta-hydroxymethyl-4alpha-methyl-5alpha-cholest-7-en-3beta-ol  (cytosol)
   Genes: ERG25 [CAALFM_CR02370WA]

1851. r0771YCM606R00105
   ATP + NADH => NADPH + ADP  (cytosol)

1852. RXN9978MetaCyc
   H2O + tyramine <=> dopamine  (cytosol)

1853. RXN10967MetaCyc
   H2O + 5',5'''-diadenosine hexaphosphate <=> AMP + adenosine pentaphosphate  (cytosol)

1854. glycerophosphoserine phosphodiesterase (RXN14136MetaCyc)
   H2O + glycerophosphoserine => L-serine + sn-glycerol 3-phosphate  (cytosol)
   Genes: GDE1 [CAALFM_C504510WA]

1855. RXN9149MetaCyc
   oxygen + TCE => trichloroacetate  (cytosol)

1856. NUCLEOSIDEDIPHOSPHATASERXNMetaCyc
   H2O + a nucleoside diphosphate <=> phosphate + a nucleoside monophosphate  (cytosol)

1857. 5'-ribonucleotide phosphohydrolase (R07297KEGGR07297)
   H2O + 5'-Ribonucleotide <=> phosphate + Ribonucleoside  (cytosol)
   Genes: PHO100 [CAALFM_C107430WA]

1858. 2-chloro-trans-dienelactone hydrolase (DIENELACHYDRORXNMetaCyc)
   H2O + 2-chloro-trans-dienelactone <=> 2-chloromaleylacetate  (cytosol)

1859. RXN10977MetaCyc
   H2O + 1-Diphosinositol pentakisphosphate => phosphate + myo-inositol hexakisphosphate  (cytosol)

1860. r678iLC915R02115
   9 H2O + 3 Lanosterol ester => B00002 + palmitate + 1,2-Diacyl-sn-glycerol + (9Z)-Octadecenoic acid + stearate + linoleate + (9Z,12Z,15Z)-Octadecatrienoic acid  (cytosol)
   Genes: TGL99 [CAALFM_C113510CA] or CAALFM_C200740CA or CAALFM_C300400CA

1861. r0147YCM606R00089
   ATP => diphosphate + 3',5'-cyclic AMP  (cytosol)
   Genes: CYR1 [CAALFM_C703070CA]

1862. r0033YCM606R00191
   H2O + 3',5'-cyclic AMP => AMP  (cytosol)
   Genes: PDE1 [CAALFM_C502290WA]

1863. r1722YCM606R00088
   H2O + ATP => ITP + NH3  (cytosol)

1864. littorine mutase (RXN8255MetaCyc)
   littorine <=> L-hyoscyamine  (cytosol)

1865. RXN06988MetaCyc
   H2O + glycylproline => glycine + L-proline  (cytosol)

1866. R323ANIGERR07172
   NADPH + oxygen => NADP(+) + H2O2  (cytosol)

1867. polyphosphate polyphosphohydrolase (R00001KEGGR00001)
   (Phosphate)n <=> Oligophosphate  (cytosol)
   Genes: PHM5 [CAALFM_C700980WA]

1868. 1,4-dihydroxy-2-naphthoate:polyprenyltransferase (RXN9204MetaCyc)
   1,4-dihydroxy-2-naphthoate + all-trans-nonaprenyl diphosphate <=> CO2 + diphosphate + demethylmenaquinol-9  (cytosol)

1869. 6-Phospho-beta-D-glucosyl-(1,4)-D-gluxose glucohydrolase (R00839KEGGR00839)
   H2O + 6-phospho-beta-D-glucosyl-(1,4)-D-glucose => D-glucose + D-glucose 6-phosphate  (cytosol)

1870. rxn04645 (R06830KEGGR06830)
   2-aminomalonate-semialdehyde => CO2 + aminoacetaldehyde  (cytosol)

1871. R324ANIGER
   NADPH + Ubiquinone => NADP(+) + ubiquinol  (cytosol)

1872. cinnamaldehyde:oxygen oxidoreductase (RXN8089MetaCyc)
   H2O + oxygen + cinnamaldehyde <=> H2O2 + trans-cinnamate  (cytosol)

1873. RXN2001MetaCyc
   ATP + CoA + trans-cinnamate <=> diphosphate + AMP + (E)-cinnamoyl-CoA  (cytosol)

1874. 3',5'-Cyclic-nucleotide 5'-nucleotidohydrolase (R03259KEGGR03259)
   H2O + 3',5'-Cyclic nucleotide <=> Nucleoside 5'-phosphate  (cytosol)
   Genes: PDE1 [CAALFM_C502290WA]

1875. RXN5881MetaCyc
   3-dehydrocarnitine <=> CO2 + trimethylaminoacetone  (cytosol)

1876. RXN11548MetaCyc
   H2O + caffeine <=> 1,3,7-trimethylurate  (cytosol)

1877. nitrous-oxide:menaquinone oxidoreductase (R09445KEGGR09445)
   Menaquinol + 2 nitric oxide <=> H2O + Menaquinone + N2O  (cytosol)

1878. ATP:[acetyl-CoA carboxylase] phosphotransferase (R03272KEGGR03272)
   ATP + [Acetyl-CoA carboxylase] <=> ADP + [Acetyl-CoA carboxylase] phosphate  (cytosol)

1879. RXN12702MetaCyc
   ATP + CoA + 3-oxocholest-4-en-26-oate <=> diphosphate + AMP + 3-oxocholest-4-en-26-oyl-CoA  (cytosol)

1880. (3R)-3-hydroxyacyl-CoA hydro-lyase (R09698KEGGR09698)
   (3R)-3-Hydroxyacyl-CoA <=> H2O + trans-2,3-didehydroacyl-CoA  (cytosol)

1881. cyclopentanone,NADPH:oxygen oxidoreductase (5-hydroxylating, lactonizing) (R02554KEGGR02554)
   NADPH + oxygen + cyclopentanone => H2O + NADP(+) + 5-valerolactone  (cytosol)

1882. r0035YCM606
   H2O + 3',5'-cyclic IMP => IMP  (cytosol)

1883. R08976 (R08976KEGGR08976)
   C-132-carboxypyropheophorbide a <=> CO2 + pyropheophorbide a  (cytosol)

1884. dolichyl-diphosphooligosaccharide:protein-L-asparagine oligopolysaccharidotransferase (R04216KEGGR04216)
   Protein asparagine + dolichyl diphosphooligosaccharide <=> Dolichyl diphosphate + Glycoprotein with the oligosaccharide chain attached by N-glycosyl linkage to protein L-asparagine  (cytosol)
   Genes: STT3 [CAALFM_C201670CA]

1885. r390AORYZAE
   L-galactonate => H2O + 2-keto-3-deoxy-L-galactonate  (cytosol)

1886. flavanone,NADPH:oxygen oxidoreductase (R07369KEGGR07369)
   NADPH + oxygen + 2,3-Dihydroflavone => H2O + NADP(+) + 3'-Hydroxyflavanone  (cytosol)

1887. 3',5'-dihydroxyflavanone,NADPH:oxygen oxidoreductase (R07370KEGGR07370)
   NADPH + oxygen + 3'-Hydroxyflavanone => H2O + NADP(+) + 3',5'-Dihydroxyflavanone  (cytosol)

1888. r840iLC915R00160
   H2O + FAD => AMP + FMN  (cytosol)
   Genes: HAM1 [CAALFM_C503860WA]

1889. r0116YCM606R00548
   H2O + FMN => phosphate + riboflavin  (cytosol)
   Genes: LTP1 [CAALFM_C108260CA] or PHO113 [CAALFM_CR02180WA] or PHO112 [CAALFM_CR02400WA]

1890. r0965YCM606R00549
   ATP + riboflavin => ADP + FMN  (cytosol)
   Genes: CAALFM_CR03740CA

1891. r0440YCM606R00161
   ATP + FMN => diphosphate + FAD  (cytosol)
   Genes: FAD1 [CAALFM_C108650CA]

1892. RXN12059MetaCyc
   H2O + cytidine 2',3'-cyclic monophosphate <=> cytidine 2'-monophosphate  (cytosol)
   Genes: CAALFM_CR06690CA

1893. RXN14511MetaCyc
   H2O + cytidine 2'-monophosphate => phosphate + cytidine  (cytosol)
   Genes: CAALFM_C101400CA or ISN1 [CAALFM_C101650WA] or SAC1 [CAALFM_C109990WA] or CAALFM_C303860WA or CAALFM_C400880WA or CAALFM_C504360CA or CAALFM_C603040CA

1894. r0314YCM606R01878
   H2O + cytidine => uridine + NH3  (cytosol)
   Genes: CAALFM_C406860CA

1895. r0315YCM606R00517
   GTP + cytidine => GDP + CMP  (cytosol)
   Genes: URK1 [CAALFM_C304220CA]

1896. r577iLC915R00513
   ATP + cytidine => ADP + CMP  (cytosol)
   Genes: URK1 [CAALFM_C304220CA]

1897. ACYLCOASYNRXNMetaCyc
   ATP + CoA + a 2,3,4-saturated fatty acid <=> diphosphate + AMP + a 2,3,4-saturated fatty acyl CoA  (cytosol)

1898. L-Glutaminyl-peptide gamma-gluramyltransferase (cyclizing) (R04058KEGGR04058)
   L-Glutaminyl-peptide <=> NH3 + 5-Oxoprolyl-peptide  (cytosol)

1899. r0076YCM606R00511
   H2O + CMP => phosphate + cytidine  (cytosol)
   Genes: PHO100 [CAALFM_C107430WA]

1900. R5ANIGER
   L-arabinose <=> beta-L-arabinopyranose  (cytosol)
   Genes: GAL10 [CAALFM_C102150WA]

1901. RXN9388MetaCyc
   (+)-trans-carveol <=> (+)-neodihydrocarveol  (cytosol)

1902. r707ANIDULANSR03291
   NADH + L-1-pyrroline-3-hydroxy-5-carboxylate => NAD(+) + trans-4-hydroxy-L-proline  (cytosol)
   Genes: PRO3 [CAALFM_C400240CA]

1903. r0143YCM606R00181
   H2O + AMP => IMP + NH3  (cytosol)
   Genes: CAALFM_C203360WA

1904. L-Tryptophan:NAD+ oxidoreductase (deaminating) (R00675KEGGR00675)
   NADH + 3-(indol-3-yl)pyruvate + NH3 => H2O + NAD(+) + L-tryptophan  (cytosol)

1905. ATP:[protein]-L-tyrosine O-phosphotransferase (R02584KEGGR02584)
   ATP + [Protein]-L-tyrosine => ADP + [Protein]-L-tyrosine phosphate  (cytosol)
   Genes: RAD53 [CAALFM_C303810WA] or HST7 [CAALFM_CR03900WA]

1906. Protein-tyrosine-phosphate phosphohydrolase (R02585KEGGR02585)
   H2O + [Protein]-L-tyrosine phosphate <=> phosphate + [Protein]-L-tyrosine  (cytosol)
   Genes: CDC14 [CAALFM_C600670WA] or OCA1 [CAALFM_C210190CA] or CPP1 [CAALFM_C110000CA]

1907. RXN8041MetaCyc
   oxygen + 4-methylcatechol <=> cis,cis-2-hydroxy-6-oxohepta-2,4-dienoate  (cytosol)

1908. r0060YCM606R04001
   3-isopropylmalate <=> H2O + 2-isopropylmaleate  (cytosol)
   Genes: LEU1 [CAALFM_CR00360CA]

1909. r1225AORYZAER04568
   (3R)-3-Hydroxytetradecanoyl-[acyl-carrier protein] <=> H2O + trans-Tetradec-2-enoyl-[acp]  (cytosol)
   Genes: (FAS1 [CAALFM_C500190CA] and FAS2 [CAALFM_C304830CA]) or CAALFM_CR04240CA

1910. r1227AORYZAER04967
   NADPH + trans-Tetradec-2-enoyl-[acp] => NADP(+) + Tetradecanoyl-[acp]  (cytosol)
   Genes: FAS1 [CAALFM_C500190CA] and FAS2 [CAALFM_C304830CA]

1911. RXN12256MetaCyc
   H2O + benzyl alcohol <=> salicyl alcohol  (cytosol)

1912. RXN8627MetaCyc
   ATP + 1-amino-propan-2-ol <=> ADP + (R)-1-amino-2-propanol O-2-phosphate  (cytosol)

1913. r1239AORYZAER07764
   3-Hydroxyoctadecanoyl-[acp] <=> H2O + (2E)-Octadecenoyl-[acp]  (cytosol)
   Genes: CAALFM_CR04240CA or ACO2 [CAALFM_CR05790CA]

1914. r0238YCM606
   NADPH + oxygen + 4alpha-methylzymosterol => H2O + NADP(+) + zymosterol intermediate 1a  (cytosol)

1915. r0239YCM606
   NADPH + oxygen + zymosterol intermediate 1a => 2 H2O + NADP(+) + zymosterol intermediate 1b  (cytosol)

1916. r0240YCM606
   NADPH + oxygen + zymosterol intermediate 1b => H2O + NADP(+) + zymosterol intermediate 1c  (cytosol)